filtered-Reactions.tbl (DriesClose/Validation-PaRMMoSaHN), a genome-scale metabolic model of an organism or community that the file does not name: subsystems with one or two reactions (part 4 of 4)

formaldehyde oxidation V (bacillithiol-dependent)
- NAD + Formaldehyde + Mycothiol <-> H+ + NADH + S-Formylmycothiol in the cytosol. formaldehyde:NAD+ oxidoreductase (mycothiol-formylating) (EC 1.1.1.306, 1.2.1.66), no gene assigned.
- NAD + (1S,2R,3R,4S,5S,6R)-2,3,4,5,6-pentahydroxycyclohexyl 2-{[N-acetyl-S-(hydroxymethyl)-L-cysteinyl]amino}-2-deoxy-alpha-D-glucopyranoside <-> H+ + NADH + S-Formylmycothiol in the cytosol. S-(hydroxymethyl)mycothiol:NAD+ oxidoreductase (EC 1.1.1.306, 1.2.1.66), no gene assigned.

clavulanate biosynthesis
- L-Arginine + Glyceraldehyde3-phosphate -> Phosphate + H+ + L-N2-(2-Carboxyethyl)arginine in the cytosol. rxn03762 (EC 2.5.1.66), encoded by MAHDIM_06735 or MAHDIM_06895.

4-aminobenzoate biosynthesis II
- ADC -> H+ + Pyruvate + ABEE in the cytosol. 4-amino-4-deoxychorismate pyruvate-lyase (EC 4.1.3.38), encoded by MAHDIM_07490.

PYR-TO-BUT-NADPH
- 2 H+ + NADPH + Acetoacetyl-CoA -> NADP + 3-Hydroxybutanoyl-CoA in the cytosol. (S)-3-Hydroxybutanoyl-CoA:NADP+ oxidoreductase (EC 1.1.1.36), encoded by MAHDIM_04620.

two-component alkanesulfonate monooxygenase
- 2 H+ + NADPH + FMN -> NADP + FMNH2 in the cytosol. FMNH2:NADP+ oxidoreductase (EC 1.5.1.38), encoded by MAHDIM_03485.

bacterial bioluminescence
- 2 H+ + NADPH + FMN -> NADP + FMNH2 in the cytosol. FMNH2:NADP+ oxidoreductase (EC 1.5.1.38), encoded by MAHDIM_03485.

mycothiol oxidation
- NAD + 2 Mycothiol <-> H+ + NADH + Mycothione in the cytosol. mycothiol:NAD+ oxidoreductase (EC 1.8.1.15), encoded by MAHDIM_00650.
- NADP + 2 Mycothiol <-> H+ + NADPH + Mycothione in the cytosol. mycothiol:NADP+ oxidoreductase (EC 1.8.1.15), encoded by MAHDIM_00650.

L-ascorbate degradation I (bacterial, anaerobic)
- L-ribulose-5-phosphate <-> D-Xylulose5-phosphate in the cytosol. L-ribulose-5-phosphate 4-epimerase (EC 5.1.3.4), encoded by MAHDIM_08160.

L-ascorbate degradation II (bacterial, aerobic)
- L-ribulose-5-phosphate <-> D-Xylulose5-phosphate in the cytosol. L-ribulose-5-phosphate 4-epimerase (EC 5.1.3.4), encoded by MAHDIM_08160.

pyoverdine I biosynthesis
- L-Glutamate + L-Aspartate4-semialdehyde <-> 2-Oxoglutarate + L-2,4-Diaminobutyrate in the cytosol. L-2,4-diaminobutyrate:2-oxoglutarate 4-aminotransferase (EC 2.6.1.76), encoded by MAHDIM_04745.

rhizobactin 1021 biosynthesis
- L-Glutamate + L-Aspartate4-semialdehyde <-> 2-Oxoglutarate + L-2,4-Diaminobutyrate in the cytosol. L-2,4-diaminobutyrate:2-oxoglutarate 4-aminotransferase (EC 2.6.1.76), encoded by MAHDIM_04745.

ectoine degradation
- L-Glutamate + L-Aspartate4-semialdehyde <-> 2-Oxoglutarate + L-2,4-Diaminobutyrate in the cytosol. L-2,4-diaminobutyrate:2-oxoglutarate 4-aminotransferase (EC 2.6.1.76), encoded by MAHDIM_04745.

baumannoferrin biosynthesis
- L-Glutamate + L-Aspartate4-semialdehyde <-> 2-Oxoglutarate + L-2,4-Diaminobutyrate in the cytosol. L-2,4-diaminobutyrate:2-oxoglutarate 4-aminotransferase (EC 2.6.1.76), encoded by MAHDIM_04745.

formaldehyde oxidation II (glutathione-dependent)
- NAD + S-(Hydroxymethyl)glutathione -> H+ + NADH + S-Formylglutathione in the cytosol. S-(hydroxymethyl)glutathione dehydrogenase (EC 1.1.1.284), encoded by MAHDIM_08390.
- NADP + S-(Hydroxymethyl)glutathione -> H+ + NADPH + S-Formylglutathione in the cytosol. S-(hydroxymethyl)glutathione:NADP+ oxidoreductase (EC 1.1.1.284), encoded by MAHDIM_08390.

protein S-nitrosylation and denitrosylation
- NAD + S-(Hydroxymethyl)glutathione -> H+ + NADH + S-Formylglutathione in the cytosol. S-(hydroxymethyl)glutathione dehydrogenase (EC 1.1.1.284), encoded by MAHDIM_08390.
- NADP + S-(Hydroxymethyl)glutathione -> H+ + NADPH + S-Formylglutathione in the cytosol. S-(hydroxymethyl)glutathione:NADP+ oxidoreductase (EC 1.1.1.284), encoded by MAHDIM_08390.

vitamin E biosynthesis (tocopherols)
- S-Adenosyl-L-methionine + gamma-Tocopherol -> H+ + S-Adenosyl-homocysteine + Vitamin E in the cytosol. S-adenosyl-L-methionine:gamma-tocopherol 5-O-methyltransferase (EC 2.1.1.95), encoded by MAHDIM_11035.
- S-Adenosyl-L-methionine + delta-Tocopherol -> H+ + S-Adenosyl-homocysteine + beta-Tocopherol in the cytosol. S-adenosyl-L-methionine:delta-tocopherol 5-O-methyltransferase (EC 2.1.1.95), encoded by MAHDIM_11035.

vitamin E biosynthesis (tocotrienols)
- S-Adenosyl-L-methionine + gamma-Tocopherol -> H+ + S-Adenosyl-homocysteine + Vitamin E in the cytosol. S-adenosyl-L-methionine:gamma-tocopherol 5-O-methyltransferase (EC 2.1.1.95), encoded by MAHDIM_11035.
- S-Adenosyl-L-methionine + delta-Tocopherol -> H+ + S-Adenosyl-homocysteine + beta-Tocopherol in the cytosol. S-adenosyl-L-methionine:delta-tocopherol 5-O-methyltransferase (EC 2.1.1.95), encoded by MAHDIM_11035.

candicidin biosynthesis
- Acetyl-CoA + carboxybiotin -> Malonyl-CoA + BIOT in the cytosol. Acetyl-CoA carbon-dioxide ligase (EC 2.1.3.15), encoded by MAHDIM_04645 and MAHDIM_04650.
- Acetyl-CoA + Carboxybiotin-carboxyl-carrier protein -> Malonyl-CoA + Holo-[carboxylase] in the cytosol. Acetyl-CoA:carbon-dioxide ligase (ADP-forming) (EC 2.1.3.15), encoded by MAHDIM_04645 and MAHDIM_04650.

mycobactin biosynthesis
- Malonyl-CoA + ACP -> CoA + Malonyl-acyl-carrierprotein- in the cytosol. Malonyl-CoA:[acyl-carrier-protein] S-malonyltransferase (EC 2.3.1.39), encoded by MAHDIM_04390 or MAHDIM_04615.

fatty acid biosynthesis (plant mitochondria)
- Malonyl-CoA + ACP -> CoA + Malonyl-acyl-carrierprotein- in the cytosol. Malonyl-CoA:[acyl-carrier-protein] S-malonyltransferase (EC 2.3.1.39), encoded by MAHDIM_04390 or MAHDIM_04615.

mupirocin biosynthesis
- Malonyl-CoA + ACP -> CoA + Malonyl-acyl-carrierprotein- in the cytosol. Malonyl-CoA:[acyl-carrier-protein] S-malonyltransferase (EC 2.3.1.39), encoded by MAHDIM_04390 or MAHDIM_04615.

bryostatin biosynthesis
- Malonyl-CoA + ACP -> CoA + Malonyl-acyl-carrierprotein- in the cytosol. Malonyl-CoA:[acyl-carrier-protein] S-malonyltransferase (EC 2.3.1.39), encoded by MAHDIM_04390 or MAHDIM_04615.

pederin biosynthesis
- Malonyl-CoA + ACP -> CoA + Malonyl-acyl-carrierprotein- in the cytosol. Malonyl-CoA:[acyl-carrier-protein] S-malonyltransferase (EC 2.3.1.39), encoded by MAHDIM_04390 or MAHDIM_04615.

PWY-8438
- Malonyl-CoA + ACP -> CoA + Malonyl-acyl-carrierprotein- in the cytosol. Malonyl-CoA:[acyl-carrier-protein] S-malonyltransferase (EC 2.3.1.39), encoded by MAHDIM_04390 or MAHDIM_04615.

L-glutamate biosynthesis V
- 2 H+ + 2-Oxoglutarate + L-Glutamine + 2 Reducedferredoxin -> 2 L-Glutamate + 2 Oxidizedferredoxin in the cytosol. L-Glutamate:ferredoxin oxidoreductase (transaminating) (EC 1.4.7.1), encoded by MAHDIM_07325.

photosynthesis light reactions
- H+ + NADP + 2 Reducedferredoxin -> NADPH + 2 Oxidizedferredoxin in the cytosol. Ferredoxin:NADP+ oxidoreductase (EC 1.18.1.2, 1.6.7.1), encoded by MAHDIM_09290.

NADPH to cytochrome c oxidase via plastocyanin
- H+ + NADP + 2 Reducedferredoxin -> NADPH + 2 Oxidizedferredoxin in the cytosol. Ferredoxin:NADP+ oxidoreductase (EC 1.18.1.2, 1.6.7.1), encoded by MAHDIM_09290.

PYR-ACCOA-FROX
- H+ + CO2 + Acetyl-CoA + 2 Reducedferredoxin <-> Pyruvate + CoA + 2 Oxidizedferredoxin in the cytosol. pyruvate ferredoxin oxidoreductase (EC 1.2.7.1), encoded by MAHDIM_02745.

acyl carrier protein activation
- CoA + apo-ACP <-> H+ + Adenosine 3-5-bisphosphate + ACP in the cytosol. CoA:apo-[acyl-carrier-protein] pantetheinephosphotransferase (EC 2.7.8.7), encoded by MAHDIM_04940.

acyl carrier protein metabolism
- CoA + apo-ACP <-> H+ + Adenosine 3-5-bisphosphate + ACP in the cytosol. CoA:apo-[acyl-carrier-protein] pantetheinephosphotransferase (EC 2.7.8.7), encoded by MAHDIM_04940.

petrobactin biosynthesis
- CoA + apo-ACP <-> H+ + Adenosine 3-5-bisphosphate + ACP in the cytosol. CoA:apo-[acyl-carrier-protein] pantetheinephosphotransferase (EC 2.7.8.7), encoded by MAHDIM_04940.

NADH to cytochrome bo oxidase electron transfer II
- H+ + NADH + Q -> NAD + QH2 in the cytosol. NADH:ubiquinone oxidoreductase (EC 7.1.1.2, 1.6.5.3), encoded by MAHDIM_02340 or MAHDIM_04855 or MAHDIM_04860.

nitrate reduction VIIIb (dissimilatory)
- H+ + NADH + Q -> NAD + QH2 in the cytosol. NADH:ubiquinone oxidoreductase (EC 7.1.1.2, 1.6.5.3), encoded by MAHDIM_02340 or MAHDIM_04855 or MAHDIM_04860.

aerobic respiration II (cytochrome c) (yeast)
- H+ + NADH + Q -> NAD + QH2 in the cytosol. NADH:ubiquinone oxidoreductase (EC 7.1.1.2, 1.6.5.3), encoded by MAHDIM_02340 or MAHDIM_04855 or MAHDIM_04860.

menaquinol-4 biosynthesis II
- H+ + NADH + Q -> NAD + QH2 in the cytosol. NADH:ubiquinone oxidoreductase (EC 7.1.1.2, 1.6.5.3), encoded by MAHDIM_02340 or MAHDIM_04855 or MAHDIM_04860.

starch degradation IV
- H2O + Cyclomaltodextrin <-> Maltodextrin in the cytosol. Cyclomaltodextrin dextrin-hydrolase (decyclizing) (EC 3.2.1.54, 3.2.1.12, 3.2.1.13), encoded by MAHDIM_04270 or MAHDIM_09470.

L-selenocysteine biosynthesis I (bacteria)
- ATP + L-Serine + tRNA(Ser) <-> PPi + 2 H+ + AMP + L-Seryl-tRNA(Ser) in the cytosol. L-Serine:tRNA(Ser) ligase (AMP-forming) (EC 6.1.1.11), encoded by MAHDIM_09660.

L-selenocysteine biosynthesis II (archaea and eukaryotes)
- ATP + L-Serine + tRNA(Ser) <-> PPi + 2 H+ + AMP + L-Seryl-tRNA(Ser) in the cytosol. L-Serine:tRNA(Ser) ligase (AMP-forming) (EC 6.1.1.11), encoded by MAHDIM_09660.

queuosine biosynthesis
- Base Q + tRNA guanine <-> H+ + Guanine + tRNA queuine in the cytosol. tRNA-guanine:queuine tRNA-ribosyltransferase (EC 2.4.2.29), encoded by MAHDIM_01360.

queuosine biosynthesis III (queuosine salvage)
- Base Q + tRNA guanine <-> H+ + Guanine + tRNA queuine in the cytosol. tRNA-guanine:queuine tRNA-ribosyltransferase (EC 2.4.2.29), encoded by MAHDIM_01360.

L-cysteine biosynthesis II (tRNA-dependent)
- H2O + N-Substituted aminoacyl-tRNA <-> H+ + tRNA + N-Substituted amino acid in the cytosol. Aminoacyl-tRNA aminoacylhydrolase (EC 3.1.1.29), encoded by MAHDIM_00485.

galactolipid biosynthesis I
- UDP-galactose + MGDG <-> UDP + DGDG in the cytosol. rxn06700 (EC 2.4.1.241), encoded by MAHDIM_12170.

galactolipid biosynthesis II
- UDP-galactose + MGDG <-> UDP + DGDG in the cytosol. rxn06700 (EC 2.4.1.241), encoded by MAHDIM_12170.

gala-series glycosphingolipids biosynthesis
- UDP-galactose + MGDG <-> UDP + DGDG in the cytosol. rxn06700 (EC 2.4.1.241), encoded by MAHDIM_12170.

alpha-diglucosyldiacylglycerol biosynthesis
- UDP-glucose + 1,2-Diacyl-3-O-(alpha-D-glucopyranosyl)-sn-glycerol <-> UDP + Glcalpha1->2Glcalpha1->3acyl2Gro in the cytosol. UDP-glucose:1,2-diacyl-3-O-(alpha-D-glucopyranosyl)-sn-glycerol (1->2) glucosyltransferase (EC 2.4.1.208), encoded by MAHDIM_12165.

tetrapyrrole biosynthesis I (from glutamate)
- ATP + L-Glutamate + tRNA-Glu -> PPi + H+ + AMP + L-Glutamyl-tRNA-Glu in the cytosol. L-Glutamate:tRNA(Glu) ligase (AMP-forming) (EC 6.1.1.17), encoded by MAHDIM_11790.

polymyxin resistance
- H+ + Undecaprenylphosphate + UDP-L-Ara4FN <-> UDP + Undecaprenyl phosphate alpha-L-Ara4FN in the cytosol. UDP-4-deoxy-4-formamido-L-arabinose:undecaprenyl-phosphate 4-deoxy-4-formamido-L-arabinosyltransferase (EC 2.4.2.53, 2.7.8.30), encoded by MAHDIM_00940.

L-ascorbate biosynthesis I (L-galactose pathway)
- NAD + L-Galactose <-> H+ + NADH + L-Galactono-1,4-lactone in the cytosol. L-galactose:NAD+ 1-oxidoreductase (EC 1.1.1.316), encoded by MAHDIM_00995.

lipoate biosynthesis and incorporation II
- ATP + Lipoate -> PPi + Lipoyl-AMP in the cytosol. ATP:lipoate adenylyltransferase (EC 6.3.1.20, 2.7.7.63), encoded by MAHDIM_00670.
- Lipoyl-AMP + Apoprotein -> 2 H+ + AMP + Protein N6-(lipoyl)lysine in the cytosol. rxn07585 (EC 6.3.1.20, 2.7.7.63), encoded by MAHDIM_00670.

lipoate salvage I
- ATP + Lipoate -> PPi + Lipoyl-AMP in the cytosol. ATP:lipoate adenylyltransferase (EC 6.3.1.20, 2.7.7.63), encoded by MAHDIM_00670.
- Lipoyl-AMP + Apoprotein -> 2 H+ + AMP + Protein N6-(lipoyl)lysine in the cytosol. rxn07585 (EC 6.3.1.20, 2.7.7.63), encoded by MAHDIM_00670.

lipoate salvage II
- ATP + Lipoate -> PPi + Lipoyl-AMP in the cytosol. ATP:lipoate adenylyltransferase (EC 6.3.1.20, 2.7.7.63), encoded by MAHDIM_00670.
- Lipoyl-AMP + Apoprotein -> 2 H+ + AMP + Protein N6-(lipoyl)lysine in the cytosol. rxn07585 (EC 6.3.1.20, 2.7.7.63), encoded by MAHDIM_00670.

nicotinate degradation III
- H+ + NADH + 2-Formylglutarate <-> NAD + (S)-2-(Hydroxymethyl)glutarate in the cytosol. (S)-2-hydroxymethylglutarate:NAD+ oxidoreductase (EC 1.1.1.291), encoded by MAHDIM_12565.

Escherichia coli serotype O:86 O antigen biosynthesis
- UDP-N-acetylglucosamine + Undecaprenylphosphate <-> UMP + Undecaprenyl diphospho N-acetyl-glucosamine in the cytosol. UDP-N-acetyl-D-glucosamine:undecaprenyl-phosphate N-acetyl-D-glucosamine phosphotransferase (EC 2.7.8.33), encoded by MAHDIM_10180.

Salmonella enterica serotype O:13 O antigen biosynthesis
- UDP-N-acetylglucosamine + Undecaprenylphosphate <-> UMP + Undecaprenyl diphospho N-acetyl-glucosamine in the cytosol. UDP-N-acetyl-D-glucosamine:undecaprenyl-phosphate N-acetyl-D-glucosamine phosphotransferase (EC 2.7.8.33), encoded by MAHDIM_10180.

Escherichia coli serotype O:127 O antigen biosynthesis
- UDP-N-acetylglucosamine + Undecaprenylphosphate <-> UMP + Undecaprenyl diphospho N-acetyl-glucosamine in the cytosol. UDP-N-acetyl-D-glucosamine:undecaprenyl-phosphate N-acetyl-D-glucosamine phosphotransferase (EC 2.7.8.33), encoded by MAHDIM_10180.

enterobacterial common antigen biosynthesis
- UDP-N-acetylglucosamine + Undecaprenylphosphate <-> UMP + Undecaprenyl diphospho N-acetyl-glucosamine in the cytosol. UDP-N-acetyl-D-glucosamine:undecaprenyl-phosphate N-acetyl-D-glucosamine phosphotransferase (EC 2.7.8.33), encoded by MAHDIM_10180.

H. pylori 26695 O-antigen biosynthesis
- UDP-N-acetylglucosamine + Undecaprenylphosphate <-> UMP + Undecaprenyl diphospho N-acetyl-glucosamine in the cytosol. UDP-N-acetyl-D-glucosamine:undecaprenyl-phosphate N-acetyl-D-glucosamine phosphotransferase (EC 2.7.8.33), encoded by MAHDIM_10180.

Escherichia coli serotype O:104 O antigen biosynthesis
- UDP-N-acetylglucosamine + Undecaprenylphosphate <-> UMP + Undecaprenyl diphospho N-acetyl-glucosamine in the cytosol. UDP-N-acetyl-D-glucosamine:undecaprenyl-phosphate N-acetyl-D-glucosamine phosphotransferase (EC 2.7.8.33), encoded by MAHDIM_10180.

Escherichia coli serotype O:9a O antigen biosynthesis
- UDP-N-acetylglucosamine + Undecaprenylphosphate <-> UMP + Undecaprenyl diphospho N-acetyl-glucosamine in the cytosol. UDP-N-acetyl-D-glucosamine:undecaprenyl-phosphate N-acetyl-D-glucosamine phosphotransferase (EC 2.7.8.33), encoded by MAHDIM_10180.

Escherichia coli serotype O:77/Salmonella enterica serotype O:6,14 O antigen biosynthesis
- UDP-N-acetylglucosamine + Undecaprenylphosphate <-> UMP + Undecaprenyl diphospho N-acetyl-glucosamine in the cytosol. UDP-N-acetyl-D-glucosamine:undecaprenyl-phosphate N-acetyl-D-glucosamine phosphotransferase (EC 2.7.8.33), encoded by MAHDIM_10180.

Salmonella enterica serotype O:18 O antigen biosynthesis
- UDP-N-acetylglucosamine + Undecaprenylphosphate <-> UMP + Undecaprenyl diphospho N-acetyl-glucosamine in the cytosol. UDP-N-acetyl-D-glucosamine:undecaprenyl-phosphate N-acetyl-D-glucosamine phosphotransferase (EC 2.7.8.33), encoded by MAHDIM_10180.

Salmonella enterica serotype O:6,7 O antigen biosynthesis
- UDP-N-acetylglucosamine + Undecaprenylphosphate <-> UMP + Undecaprenyl diphospho N-acetyl-glucosamine in the cytosol. UDP-N-acetyl-D-glucosamine:undecaprenyl-phosphate N-acetyl-D-glucosamine phosphotransferase (EC 2.7.8.33), encoded by MAHDIM_10180.

Escherichia coli serotype O:15 O antigen biosynthesis
- UDP-N-acetylglucosamine + Undecaprenylphosphate <-> UMP + Undecaprenyl diphospho N-acetyl-glucosamine in the cytosol. UDP-N-acetyl-D-glucosamine:undecaprenyl-phosphate N-acetyl-D-glucosamine phosphotransferase (EC 2.7.8.33), encoded by MAHDIM_10180.

Escherichia coli serotype O:7 O antigen biosynthesis
- UDP-N-acetylglucosamine + Undecaprenylphosphate <-> UMP + Undecaprenyl diphospho N-acetyl-glucosamine in the cytosol. UDP-N-acetyl-D-glucosamine:undecaprenyl-phosphate N-acetyl-D-glucosamine phosphotransferase (EC 2.7.8.33), encoded by MAHDIM_10180.

Escherichia coli serotype O:8 O antigen biosynthesis
- UDP-N-acetylglucosamine + Undecaprenylphosphate <-> UMP + Undecaprenyl diphospho N-acetyl-glucosamine in the cytosol. UDP-N-acetyl-D-glucosamine:undecaprenyl-phosphate N-acetyl-D-glucosamine phosphotransferase (EC 2.7.8.33), encoded by MAHDIM_10180.

Escherichia coli serotype O:55/Salmonella enterica serotype O:50 O antigen biosynthesis
- UDP-N-acetylglucosamine + Undecaprenylphosphate <-> UMP + Undecaprenyl diphospho N-acetyl-glucosamine in the cytosol. UDP-N-acetyl-D-glucosamine:undecaprenyl-phosphate N-acetyl-D-glucosamine phosphotransferase (EC 2.7.8.33), encoded by MAHDIM_10180.

Escherichia coli serotype O:56 O antigen biosynthesis
- UDP-N-acetylglucosamine + Undecaprenylphosphate <-> UMP + Undecaprenyl diphospho N-acetyl-glucosamine in the cytosol. UDP-N-acetyl-D-glucosamine:undecaprenyl-phosphate N-acetyl-D-glucosamine phosphotransferase (EC 2.7.8.33), encoded by MAHDIM_10180.

Escherichia coli serotype O:107 O antigen biosynthesis
- UDP-N-acetylglucosamine + Undecaprenylphosphate <-> UMP + Undecaprenyl diphospho N-acetyl-glucosamine in the cytosol. UDP-N-acetyl-D-glucosamine:undecaprenyl-phosphate N-acetyl-D-glucosamine phosphotransferase (EC 2.7.8.33), encoded by MAHDIM_10180.

Escherichia coli serotype O:117 O antigen biosynthesis
- UDP-N-acetylglucosamine + Undecaprenylphosphate <-> UMP + Undecaprenyl diphospho N-acetyl-glucosamine in the cytosol. UDP-N-acetyl-D-glucosamine:undecaprenyl-phosphate N-acetyl-D-glucosamine phosphotransferase (EC 2.7.8.33), encoded by MAHDIM_10180.

Escherichia coli serotype O:111/Salmonella enterica serotype O:35 O antigen biosynthesis
- UDP-N-acetylglucosamine + Undecaprenylphosphate <-> UMP + Undecaprenyl diphospho N-acetyl-glucosamine in the cytosol. UDP-N-acetyl-D-glucosamine:undecaprenyl-phosphate N-acetyl-D-glucosamine phosphotransferase (EC 2.7.8.33), encoded by MAHDIM_10180.

Escherichia coli serotype O:128 O antigen biosynthesis
- UDP-N-acetylglucosamine + Undecaprenylphosphate <-> UMP + Undecaprenyl diphospho N-acetyl-glucosamine in the cytosol. UDP-N-acetyl-D-glucosamine:undecaprenyl-phosphate N-acetyl-D-glucosamine phosphotransferase (EC 2.7.8.33), encoded by MAHDIM_10180.

Escherichia coli serotype O:157/Salmonella enterica serotype O:30 O antigen biosynthesis
- UDP-N-acetylglucosamine + Undecaprenylphosphate <-> UMP + Undecaprenyl diphospho N-acetyl-glucosamine in the cytosol. UDP-N-acetyl-D-glucosamine:undecaprenyl-phosphate N-acetyl-D-glucosamine phosphotransferase (EC 2.7.8.33), encoded by MAHDIM_10180.

Escherichia coli serotype O:152 O antigen biosynthesis
- UDP-N-acetylglucosamine + Undecaprenylphosphate <-> UMP + Undecaprenyl diphospho N-acetyl-glucosamine in the cytosol. UDP-N-acetyl-D-glucosamine:undecaprenyl-phosphate N-acetyl-D-glucosamine phosphotransferase (EC 2.7.8.33), encoded by MAHDIM_10180.

Shigella boydii serotype 6 O antigen biosynthesis
- UDP-N-acetylglucosamine + Undecaprenylphosphate <-> UMP + Undecaprenyl diphospho N-acetyl-glucosamine in the cytosol. UDP-N-acetyl-D-glucosamine:undecaprenyl-phosphate N-acetyl-D-glucosamine phosphotransferase (EC 2.7.8.33), encoded by MAHDIM_10180.

Escherichia coli serotype O:169 O antigen biosynthesis
- UDP-N-acetylglucosamine + Undecaprenylphosphate <-> UMP + Undecaprenyl diphospho N-acetyl-glucosamine in the cytosol. UDP-N-acetyl-D-glucosamine:undecaprenyl-phosphate N-acetyl-D-glucosamine phosphotransferase (EC 2.7.8.33), encoded by MAHDIM_10180.

Escherichia coli serotype O:183/Shigella boydii serotype O:10 O antigen biosynthesis
- UDP-N-acetylglucosamine + Undecaprenylphosphate <-> UMP + Undecaprenyl diphospho N-acetyl-glucosamine in the cytosol. UDP-N-acetyl-D-glucosamine:undecaprenyl-phosphate N-acetyl-D-glucosamine phosphotransferase (EC 2.7.8.33), encoded by MAHDIM_10180.

Escherichia coli serotype O:21/Salmonella enterica serotype O:38 O antigen biosynthesis
- UDP-N-acetylglucosamine + Undecaprenylphosphate <-> UMP + Undecaprenyl diphospho N-acetyl-glucosamine in the cytosol. UDP-N-acetyl-D-glucosamine:undecaprenyl-phosphate N-acetyl-D-glucosamine phosphotransferase (EC 2.7.8.33), encoded by MAHDIM_10180.

Salmonella enterica serotype O:39 O antigen biosynthesis
- UDP-N-acetylglucosamine + Undecaprenylphosphate <-> UMP + Undecaprenyl diphospho N-acetyl-glucosamine in the cytosol. UDP-N-acetyl-D-glucosamine:undecaprenyl-phosphate N-acetyl-D-glucosamine phosphotransferase (EC 2.7.8.33), encoded by MAHDIM_10180.

Escherichia coli serotype O:71/Salmonella enterica serotype O:28ac O antigen biosynthesis
- UDP-N-acetylglucosamine + Undecaprenylphosphate <-> UMP + Undecaprenyl diphospho N-acetyl-glucosamine in the cytosol. UDP-N-acetyl-D-glucosamine:undecaprenyl-phosphate N-acetyl-D-glucosamine phosphotransferase (EC 2.7.8.33), encoded by MAHDIM_10180.

Escherichia coli serotype O:51/Salmonella enterica serotype O:57 O antigen biosynthesis
- UDP-N-acetylglucosamine + Undecaprenylphosphate <-> UMP + Undecaprenyl diphospho N-acetyl-glucosamine in the cytosol. UDP-N-acetyl-D-glucosamine:undecaprenyl-phosphate N-acetyl-D-glucosamine phosphotransferase (EC 2.7.8.33), encoded by MAHDIM_10180.

Escherichia coli serotype O:177 O antigen biosynthesis
- UDP-N-acetylglucosamine + Undecaprenylphosphate <-> UMP + Undecaprenyl diphospho N-acetyl-glucosamine in the cytosol. UDP-N-acetyl-D-glucosamine:undecaprenyl-phosphate N-acetyl-D-glucosamine phosphotransferase (EC 2.7.8.33), encoded by MAHDIM_10180.

Escherichia coli serotype O:9 O antigen biosynthesis
- UDP-N-acetylglucosamine + Undecaprenylphosphate <-> UMP + Undecaprenyl diphospho N-acetyl-glucosamine in the cytosol. UDP-N-acetyl-D-glucosamine:undecaprenyl-phosphate N-acetyl-D-glucosamine phosphotransferase (EC 2.7.8.33), encoded by MAHDIM_10180.

Escherichia coli serotype O:2 O antigen biosynthesis
- UDP-N-acetylglucosamine + Undecaprenylphosphate <-> UMP + Undecaprenyl diphospho N-acetyl-glucosamine in the cytosol. UDP-N-acetyl-D-glucosamine:undecaprenyl-phosphate N-acetyl-D-glucosamine phosphotransferase (EC 2.7.8.33), encoded by MAHDIM_10180.

Escherichia coli serotype O:50 O antigen biosynthesis
- UDP-N-acetylglucosamine + Undecaprenylphosphate <-> UMP + Undecaprenyl diphospho N-acetyl-glucosamine in the cytosol. UDP-N-acetyl-D-glucosamine:undecaprenyl-phosphate N-acetyl-D-glucosamine phosphotransferase (EC 2.7.8.33), encoded by MAHDIM_10180.

Escherichia coli serotype O:149/Shigella boydii serotype O1 O antigen biosynthesis
- UDP-N-acetylglucosamine + Undecaprenylphosphate <-> UMP + Undecaprenyl diphospho N-acetyl-glucosamine in the cytosol. UDP-N-acetyl-D-glucosamine:undecaprenyl-phosphate N-acetyl-D-glucosamine phosphotransferase (EC 2.7.8.33), encoded by MAHDIM_10180.

Escherichia coli serotype O:52 O antigen biosynthesis
- UDP-N-acetylglucosamine + Undecaprenylphosphate <-> UMP + Undecaprenyl diphospho N-acetyl-glucosamine in the cytosol. UDP-N-acetyl-D-glucosamine:undecaprenyl-phosphate N-acetyl-D-glucosamine phosphotransferase (EC 2.7.8.33), encoded by MAHDIM_10180.

Escherichia coli serotype O:49 O antigen biosynthesis
- UDP-N-acetylglucosamine + Undecaprenylphosphate <-> UMP + Undecaprenyl diphospho N-acetyl-glucosamine in the cytosol. UDP-N-acetyl-D-glucosamine:undecaprenyl-phosphate N-acetyl-D-glucosamine phosphotransferase (EC 2.7.8.33), encoded by MAHDIM_10180.

succinate to cytochrome bd oxidase electron transfer
- 2 H+ [cytosol] + 0.5 O2 [cytosol] + Ubiquinol-8 [cytosol] -> H2O [cytosol] + 2 H+ [extracellular space] + Ubiquinone-8 [cytosol]. cytochrome oxidase bd (ubiquinol-8: 2 protons) (periplasm) (EC 7.1.1.7, 1.10.3.14), encoded by MAHDIM_04280 and MAHDIM_04285.
- 4 H+ [cytosol] + O2 [cytosol] + 2 Ubiquinol-8 [cytosol] -> 2 H2O [cytosol] + 4 H+ [extracellular space] + 2 Ubiquinone-8 [cytosol]. ubiquinol oxidase (EC 7.1.1.7, 1.10.3.14), encoded by MAHDIM_04280 and MAHDIM_04285.

glycogen biosynthesis II (from UDP-D-Glucose)
- branching glycogen -> Glycogen in the cytosol. 1,4-alpha-glucan branching enzyme (glycogen -> bglycogen) (EC 2.4.1.18), encoded by MAHDIM_01040.
- Amylose <-> Glycogen in the cytosol. 1,4-alpha-glucan branching enzyme (EC 2.4.1.18), encoded by MAHDIM_01040.

2-O-alpha-mannosyl-D-glycerate degradation
- ATP + Glycerate -> H+ + ADP + 2-Phospho-D-glycerate in the cytosol. ATP:(R)-glycerate 2-phosphotransferase (EC 2.7.1.31), encoded by MAHDIM_05030.

pyruvate to cytochrome bo oxidase electron transfer
- H2O + Pyruvate + Ubiquinone-8 -> CO2 + Acetate + Ubiquinol-8 in the cytosol. pyruvic (cytochrome b1) dehydrogenase (EC 1.2.5.1, 1.2.2.2), encoded by MAHDIM_06895 or MAHDIM_11745.

acetoin degradation
- NAD + CoA + ACTN -> H+ + NADH + Acetyl-CoA + Acetaldehyde in the cytosol. acetyl-CoA:acetoin O-acetyltransferase (EC 2.3.1.190), encoded by MAHDIM_00660 and MAHDIM_00665.

all-trans-decaprenyl diphosphate biosynthesis
- 7 Isopentenyldiphosphate + Farnesyldiphosphate -> 7 PPi + 7 H+ + all trans Decaprenyl diphosphate in the cytosol. (2E,6E)-farnesyl-diphosphate:isopentenyl-diphosphate farnesyltranstransferase (adding 7 isopentenyl units) (EC 2.5.1.91), encoded by MAHDIM_07630.

L-malate degradation I
- H+ + L-Malate -> CO2 + L-Lactate in the cytosol. malolactic enzyme (EC 4.1.1.101), encoded by MAHDIM_05675.

retinol biosynthesis
- NADP + Retinol <-> H+ + NADPH + Retinal in the cytosol. retinol: NADP+ oxidoreductase (EC 1.1.1.300), encoded by MAHDIM_08310.

the visual cycle I (vertebrates)
- NADP + Retinol <-> H+ + NADPH + Retinal in the cytosol. retinol: NADP+ oxidoreductase (EC 1.1.1.300), encoded by MAHDIM_08310.

4-toluenecarboxylate degradation
- H+ + O2 + NADH + phenazine-1-carboxylic acid <-> H2O + CO2 + NAD + 1-hydroxyphenazine in the cytosol. 1-hydroxyphenazine synthase (EC 1.14.13.218), encoded by MAHDIM_05655.

L-homomethionine biosynthesis
- L-Methionine + 2-Oxo acid <-> H+ + 4-methylthio 2-oxobutyrate + L-Amino acid in the cytosol. L-methionine:2-oxo-acid aminotransferase (EC 2.6.1.88), encoded by MAHDIM_00625.

dimethylsulfoniopropanoate biosynthesis III (algae and phytoplankton)
- L-Methionine + 2-Oxo acid <-> H+ + 4-methylthio 2-oxobutyrate + L-Amino acid in the cytosol. L-methionine:2-oxo-acid aminotransferase (EC 2.6.1.88), encoded by MAHDIM_00625.

trans-4-hydroxy-L-proline degradation I
- (2R)-2-hydroxy-4-oxopentanedioate <-> Pyruvate + Glyoxalate in the cytosol. D-4-Hydroxy-2-oxoglutarate glyoxylate-lyase (EC 4.1.2.55, 4.1.2.14), encoded by MAHDIM_03765.

L-sorbose degradation
- NAD + D-mannitol-1-phosphate <-> H+ + NADH + 6-O-phosphonato-beta-D-fructofuranose in the cytosol. D-Mannitol-1-phosphate:NAD+ 5-oxidoreductase (EC 1.1.1.17), encoded by MAHDIM_00590.

D-sorbitol degradation II
- NAD + D-mannitol-1-phosphate <-> H+ + NADH + 6-O-phosphonato-beta-D-fructofuranose in the cytosol. D-Mannitol-1-phosphate:NAD+ 5-oxidoreductase (EC 1.1.1.17), encoded by MAHDIM_00590.

conversion of succinate to propanoate
- H+ + L-methylmalonyl-CoA -> CO2 + Propionyl-CoA in the cytosol. methylmalonyl-CoA carboxy-lyase (EC 4.1.1.9), encoded by MAHDIM_04625.

crotonyl-CoA/ethylmalonyl-CoA/hydroxybutyryl-CoA cycle (engineered)
- H+ + NADPH + Succinyl-CoA <-> NADP + CoA + 4-Oxobutanoate in the cytosol. succinate-semialdehyde:NADP+ oxidoreductase (CoA-acylating) (EC 1.2.1.76), encoded by MAHDIM_12250.

succinate fermentation to butanoate
- H+ + NADPH + Succinyl-CoA <-> NADP + CoA + 4-Oxobutanoate in the cytosol. succinate-semialdehyde:NADP+ oxidoreductase (CoA-acylating) (EC 1.2.1.76), encoded by MAHDIM_12250.

L-alanine biosynthesis III
- L-Cysteine + a [ThiI sulfur-carrier protein]-L-cysteine -> L-Alanine + a ThiI persulfide in the cytosol. RXN-9787 (EC 2.8.1.7), encoded by MAHDIM_02960 or MAHDIM_10165 or MAHDIM_10810.
- 2 Reducedferredoxin + a ThiI persulfide + Adenylated-ThiS-Proteins -> AMP + 2 Oxidizedferredoxin + a [ThiI sulfur-carrier protein]-L-cysteine + C-terminal Gly-NH-CH(2)-C(O)SH residue in the cytosol. RXN-9788 (EC 2.8.1.7), encoded by MAHDIM_02960 or MAHDIM_10165 or MAHDIM_10810.

molybdopterin biosynthesis
- L-Cysteine + a [ThiI sulfur-carrier protein]-L-cysteine -> L-Alanine + a ThiI persulfide in the cytosol. RXN-9787 (EC 2.8.1.7), encoded by MAHDIM_02960 or MAHDIM_10165 or MAHDIM_10810.
- 2 Reducedferredoxin + a ThiI persulfide + Adenylated-ThiS-Proteins -> AMP + 2 Oxidizedferredoxin + a [ThiI sulfur-carrier protein]-L-cysteine + C-terminal Gly-NH-CH(2)-C(O)SH residue in the cytosol. RXN-9788 (EC 2.8.1.7), encoded by MAHDIM_02960 or MAHDIM_10165 or MAHDIM_10810.

[2Fe-2S] iron-sulfur cluster biosynthesis
- L-Cysteine + a [ThiI sulfur-carrier protein]-L-cysteine -> L-Alanine + a ThiI persulfide in the cytosol. RXN-9787 (EC 2.8.1.7), encoded by MAHDIM_02960 or MAHDIM_10165 or MAHDIM_10810.
- 2 Reducedferredoxin + a ThiI persulfide + Adenylated-ThiS-Proteins -> AMP + 2 Oxidizedferredoxin + a [ThiI sulfur-carrier protein]-L-cysteine + C-terminal Gly-NH-CH(2)-C(O)SH residue in the cytosol. RXN-9788 (EC 2.8.1.7), encoded by MAHDIM_02960 or MAHDIM_10165 or MAHDIM_10810.

tRNA-uridine 2-thiolation and selenation (bacteria)
- L-Cysteine + a [ThiI sulfur-carrier protein]-L-cysteine -> L-Alanine + a ThiI persulfide in the cytosol. RXN-9787 (EC 2.8.1.7), encoded by MAHDIM_02960 or MAHDIM_10165 or MAHDIM_10810.
- 2 Reducedferredoxin + a ThiI persulfide + Adenylated-ThiS-Proteins -> AMP + 2 Oxidizedferredoxin + a [ThiI sulfur-carrier protein]-L-cysteine + C-terminal Gly-NH-CH(2)-C(O)SH residue in the cytosol. RXN-9788 (EC 2.8.1.7), encoded by MAHDIM_02960 or MAHDIM_10165 or MAHDIM_10810.

bis(guanylyl molybdopterin) cofactor sulfurylation
- L-Cysteine + a [ThiI sulfur-carrier protein]-L-cysteine -> L-Alanine + a ThiI persulfide in the cytosol. RXN-9787 (EC 2.8.1.7), encoded by MAHDIM_02960 or MAHDIM_10165 or MAHDIM_10810.
- 2 Reducedferredoxin + a ThiI persulfide + Adenylated-ThiS-Proteins -> AMP + 2 Oxidizedferredoxin + a [ThiI sulfur-carrier protein]-L-cysteine + C-terminal Gly-NH-CH(2)-C(O)SH residue in the cytosol. RXN-9788 (EC 2.8.1.7), encoded by MAHDIM_02960 or MAHDIM_10165 or MAHDIM_10810.

cytidylyl molybdenum cofactor sulfurylation
- L-Cysteine + a [ThiI sulfur-carrier protein]-L-cysteine -> L-Alanine + a ThiI persulfide in the cytosol. RXN-9787 (EC 2.8.1.7), encoded by MAHDIM_02960 or MAHDIM_10165 or MAHDIM_10810.
- 2 Reducedferredoxin + a ThiI persulfide + Adenylated-ThiS-Proteins -> AMP + 2 Oxidizedferredoxin + a [ThiI sulfur-carrier protein]-L-cysteine + C-terminal Gly-NH-CH(2)-C(O)SH residue in the cytosol. RXN-9788 (EC 2.8.1.7), encoded by MAHDIM_02960 or MAHDIM_10165 or MAHDIM_10810.

INULIN-DEGRADATION
- H2O [cytosol] + ATP [cytosol] + (2,1-beta-D-fructan) [extracellular space] -> Phosphate [cytosol] + H+ [cytosol] + ADP [cytosol] + (2,1-beta-D-fructan) [cytosol]. TRANS-RXNAVI-26732.ce.brachyexp.NYSTOSE_NYSTOSE, encoded by MAHDIM_02375 or MAHDIM_10455.

sulfoquinovose degradation I
- 6-deoxy-1-O-phosphonato-6-sulfonato-D-fructofuranose -> Glycerone-phosphate + 2-Hydroxy-3-oxopropane-1-sulfonate in the cytosol. sulfofructosephosphate aldolase (EC 4.1.2.57), encoded by MAHDIM_11065.

sulfoquinovose degradation VI
- 6-deoxy-1-O-phosphonato-6-sulfonato-D-fructofuranose -> Glycerone-phosphate + 2-Hydroxy-3-oxopropane-1-sulfonate in the cytosol. sulfofructosephosphate aldolase (EC 4.1.2.57), encoded by MAHDIM_11065.

(1,4)-beta-D-xylan degradation
- 9 H2O + Xylan-b-1-4-e0 -> 10 Xylose in the extracellular space. Extracellular xylooligosaccharide degradation (EC 3.2.1.37), encoded by MAHDIM_08190.